AGORA2 Helicobacter pylori Hp H 24b: Cell wall biosynthesis
Organism: Helicobacter pylori Hp H 24b
35 reactions and 24 genes.
Reactions are grouped by the subsystem they have in other AGORA2 strains.

- CMP + 2 H+ + Plasmenylethanolamine <-> 1-Alkenyl-2-acylglycerol + CDP-ethanolamine(1-) in the cytoplasm. R07384, encoded by WP_000967159.1 or AYS76_RS03175.
- Ethanolamine -> Acetaldehyde + Ammonium in the cytoplasm. Ethanolamine ammonia-lyase (EC 4.3.1.7), encoded by WP_000893805.1 or AYS76_RS02685.
- Acetyl-CoA + D-Glucosamine 1-phosphate -> N-Acetyl-D-glucosamine 1-phosphate + CoA + H+ in the cytoplasm. glucosamine-1-phosphate N-acetyltransferase (EC 2.3.1.157), encoded by 992094.3.857_5_4.peg.
- ATP + Ammonium + Undecaprenyl-diphospho-N-acetylmuramoyl-(N-acetylglucosamine)-L-alanyl-D-glutamyl-L-lysyl-D-alanyl-D-alanine -> ADP + H+ + phosphate + Undecaprenyl-diphospho-N-acetylmuramoyl-(N-acetylglucosamine)-L-alanyl-D-glutaminyl-L-lysyl-D-alanyl-D-alanine in the cytoplasm. glutamine synthetase (uaaAgld) (EC 6.3.1.2), encoded by AYS76_RS03260.
- Glycerol 3-phosphate + fa6coa,Iso-C16:0 CoA Isohexadecanoyl-CoA <-> 1-hexadecanoyl-sn-glycerol 3-phosphate + CoA in the cytoplasm. Hexadecanoyl(palmitoyl)-glycerol-3-phosphate O-acyltransferase, encoded by WP_001879001.1 or (AYS76_RS07495 and AYS76_RS01355).
- D-Glucosamine 1-phosphate <-> D-Glucosamine 6-phosphate in the cytoplasm. phosphoglucosamine mutase (EC 5.4.2.10), encoded by 992094.3.1397_3.peg or 992094.3.163_3.peg.
- Glycerol 3-phosphate + Stearoyl-CoA (n-C18:0CoA) -> 1-octadecanoyl-sn-glycerol 3-phosphate + CoA in the cytoplasm. Stearoyl-glycerol-3-phosphate O-acyltransferase, encoded by WP_001879001.1 or (AYS76_RS01355 and AYS76_RS07495).
- Glycerol 3-phosphate + Tetradecanoyl-CoA (n-C14:0CoA) <-> 1-tetradecanoyl-sn-glycerol 3-phosphate + CoA in the cytoplasm. Tetradecanoyl-CoA(myristoyl)-glycerol-3-phosphate O-acyltransferase, encoded by WP_001879001.1 or (AYS76_RS01355 and AYS76_RS07495).
- dTDP-4-dehydro-6-deoxy-alpha-D-glucose(2-) -> dTDP-4-dehydro-6-deoxy-L-mannose(2-) in the cytoplasm. DTDP-4-Dehydrorhamnose 3, 5-Epimerase (EC 5.1.3.13), no gene assigned.
- Myristoyllipoteichoic acid (n=24), linked, unsubstituted + 24 UDP-N-acetyl-alpha-D-glucosamine(2-) <-> 24 H+ + Myristoyllipoteichoic acid (n=24), linked, N-acetyl-D-glucosamine + 24 UDP in the cytoplasm. myristoyl-lipoteichoic acid synthesis (n=24), linked, N-acetylglucosamine substituted (EC 2.7.8.-), encoded by AYS76_RS00345.
- Palmitoyllipoteichoic acid (n=24), linked, unsubstituted + 24 UDP-N-acetyl-alpha-D-glucosamine(2-) <-> 24 H+ + Palmitoyllipoteichoic acid (n=24), linked, N-acetyl-D-glucosamine + 24 UDP in the cytoplasm. palmitoyl-lipoteichoic acid synthesis (n=24), linked, N-acetylglucosamine substituted (EC 2.7.8.-), encoded by AYS76_RS00345.
- Stearoyllipoteichoic acid (n=24), linked, unsubstituted + 24 UDP-N-acetyl-alpha-D-glucosamine(2-) <-> 24 H+ + Stearoyllipoteichoic acid (n=24), linked, N-acetyl-D-glucosamine + 24 UDP in the cytoplasm. stearoyl-lipoteichoic acid synthesis (n=24), linked, N-acetylglucosamine substituted (EC 2.7.8.-), encoded by AYS76_RS00345.
- Anteisopentadecanoyllipoteichoic acid (n=24), linked, unsubstituted + 24 UDP-N-acetyl-alpha-D-glucosamine(2-) <-> Anteisopentadecanoyllipoteichoic acid (n=24), linked, N-acetyl-D-glucosamine + 24 H+ + 24 UDP in the cytoplasm. anteisopentadecanoyl-lipoteichoic acid synthesis (n=24), linked, N-acetylglucosamine substituted (EC 2.7.8.-), encoded by AYS76_RS00345.
- Anteisoheptadecanoyllipoteichoic acid (n=24), linked, unsubstituted + 24 UDP-N-acetyl-alpha-D-glucosamine(2-) <-> Anteisoheptadecanoyllipoteichoic acid (n=24), linked, N-acetyl-D-glucosamine + 24 H+ + 24 UDP in the cytoplasm. anteisoheptadecanoyl-lipoteichoic acid synthesis (n=24), linked, N-acetylglucosamine substituted (EC 2.7.8.-), encoded by AYS76_RS00345.
- Isotetradecanoyllipoteichoic acid (n=24), linked, unsubstituted + 24 UDP-N-acetyl-alpha-D-glucosamine(2-) <-> 24 H+ + Isotetradecanoyllipoteichoic acid (n=24), linked, N-acetyl-D-glucosamine + 24 UDP in the cytoplasm. isotetradecanoyl-lipoteichoic acid synthesis (n=24), linked, N-acetylglucosamine substituted (EC 2.7.8.-), encoded by AYS76_RS00345.
- Isopentadecanoyllipoteichoic acid (n=24), linked, unsubstituted + 24 UDP-N-acetyl-alpha-D-glucosamine(2-) <-> 24 H+ + Isopentadecanoyllipoteichoic acid (n=24), linked, N-acetyl-D-glucosamine + 24 UDP in the cytoplasm. isopentadecanoyl-lipoteichoic acid synthesis (n=24), linked, N-acetylglucosamine substituted (EC 2.7.8.-), encoded by AYS76_RS00345.
- Isohexadecanoyllipoteichoic acid (n=24), linked, unsubstituted + 24 UDP-N-acetyl-alpha-D-glucosamine(2-) <-> 24 H+ + Isohexadecanoyllipoteichoic acid (n=24), linked, N-acetyl-D-glucosamine + 24 UDP in the cytoplasm. isohexadecanoyl-lipoteichoic acid synthesis (n=24), linked, N-acetylglucosamine substituted (EC 2.7.8.-), encoded by AYS76_RS00345.
- Isoheptadecanoyllipoteichoic acid (n=24), linked, unsubstituted + 24 UDP-N-acetyl-alpha-D-glucosamine(2-) <-> 24 H+ + Isoheptadecanoyllipoteichoic acid (n=24), linked, N-acetyl-D-glucosamine + 24 UDP in the cytoplasm. isoheptadecanoyl-lipoteichoic acid synthesis (n=24), linked, N-acetylglucosamine substituted (EC 2.7.8.-), encoded by AYS76_RS00345.
- H+ + NADPH + UDP-N-acetyl-3-O-(1-carboxyvinyl)-D-glucosamine -> NADP+ + UDP-N-acetylmuramate in the cytoplasm. UDP-N-acetylenolpyruvoylglucosamine reductase (EC 1.1.1.158), encoded by WP_000890989.1 or AYS76_RS05890.
- L-alanine + ATP + UDP-N-acetylmuramate -> ADP + H+ + phosphate + UDP-N-acetylmuramoyl-L-alanine in the cytoplasm. UDP-N-acetylmuramoyl-L-alanine synthetase (EC 6.3.2.8), encoded by AYS76_RS03840 or WP_000897499.1.
- ATP + D-Glutamate + UDP-N-acetylmuramoyl-L-alanine -> ADP + H+ + phosphate + UDP-N-acetylmuramoyl-L-alanyl-D-glutamate in the cytoplasm. UDP-N-acetylmuramoyl-L-alanyl-D-glutamate synthetase (EC 6.3.2.9), no gene assigned.
- ATP + L-lysine + UDP-N-acetylmuramoyl-L-alanyl-D-glutamate <-> ADP + H+ + phosphate + UDP-N-acetylmuramoyl-L-alanyl-alpha-D-glutamyl-L-lysine in the cytoplasm. UDP-N-acetylmuramoyl-L-alanyl-D-glutamate:L-lysine ligase, encoded by WP_000816529.1 or AYS76_RS04530.
- meso-2,6-Diaminoheptanedioate + ATP + UDP-N-acetylmuramoyl-L-alanyl-D-glutamate -> ADP + H+ + phosphate + UDP-N-acetylmuramoyl-L-alanyl-D-gamma-glutamyl-meso-2,6-diaminopimelate in the cytoplasm. UDP-N-acetylmuramoyl-L-alanyl-D-glutamyl-meso-2,6-diaminopimelate synthetase (EC 6.3.2.13), encoded by AYS76_RS07575.
- D-Alanyl-D-alanine + ATP + UDP-N-acetylmuramoyl-L-alanyl-D-gamma-glutamyl-meso-2,6-diaminopimelate -> ADP + H+ + phosphate + UDP-N-acetylmuramoyl-L-alanyl-D-glutamyl-meso-2,6-diaminopimeloyl-D-alanyl-D-alanine in the cytoplasm. UDP-N-acetylmuramoyl-L-alanyl-D-glutamyl-meso-2,6-diaminopimeloyl-D-alanyl-D-alanine synthetase (EC 6.3.2.15), no gene assigned.
- Undecaprenyl phosphate + UDP-N-acetylmuramoyl-L-alanyl-D-glutamyl-meso-2,6-diaminopimeloyl-D-alanyl-D-alanine -> Undecaprenyl-diphospho-N-acetylmuramoyl-L-alanyl-D-glutamyl-meso-2,6-diaminopimeloyl-D-alanyl-D-alanine + UMP in the cytoplasm. phospho-N-acetylmuramoyl-pentapeptide-transferase (meso-2,6-diaminopimelate) (EC 2.7.8.13), encoded by WP_000967159.1 or AYS76_RS03175.
- UDP-N-acetyl-alpha-D-glucosamine(2-) + Undecaprenyl-diphospho-N-acetylmuramoyl-L-alanyl-D-glutamyl-meso-2,6-diaminopimeloyl-D-alanyl-D-alanine -> H+ + Undecaprenyl-diphospho-N-acetylmuramoyl-(N-acetylglucosamine)-L-ala-D-glu-meso-2,6-diaminopimeloyl-D-ala-D-ala + UDP in the cytoplasm. UDP-N-acetylglucosamine-N-acetylmuramyl-(pentapeptide)pyrophosphoryl-undecaprenol N-acetylglucosamine transferase (EC 2.4.1.227), encoded by WP_000666658.1 or AYS76_RS06060.
- ATP + Ammonium + Undecaprenyl-diphospho-N-acetylmuramoyl-(N-acetylglucosamine)-L-ala-D-glu-meso-2,6-diaminopimeloyl-D-ala-D-ala -> ADP + H+ + phosphate + Undecaprenyl-diphospho-N-acetylmuramoyl-(N-acetylglucosamine)-L-alanyl-D-glutaminyl-meso-2,6-diaminopimeloyl-D-alanyl-D-alanine in the cytoplasm. glutamine synthetase (uaagmda) (EC 6.3.1.2), encoded by AYS76_RS03260.
- Peptidoglycan polymer (n-1 subunits) + H+ + Undecaprenyl-diphospho-N-acetylmuramoyl-(N-acetylglucosamine)-L-ala-D-glu-meso-2,6-diaminopimeloyl-D-ala-D-ala -> Peptidoglycan polymer (n subunits) + CO2 + Undecaprenyl diphosphate in the cytoplasm. Peptidoglycan subunit synthesis, encoded by AYS76_RS03710.
- H2O + Undecaprenyl diphosphate -> H+ + phosphate + Undecaprenyl phosphate in the cytoplasm. undecaprenyl-diphosphatase (EC 3.6.1.27), no gene assigned.
- UDP-N-acetyl-alpha-D-glucosamine(2-) + Undecaprenyl phosphate -> UMP + Undecaprenyl diphospho N-acetyl-glucosamine in the cytoplasm. UDP-N-acetylglucosamine:undecaprenylphosphate N-acetylglucosamine -1-phosphate transferase (EC 2.7.8.33), encoded by AYS76_RS00345.
- UDP-N-acetylmuramoyl-L-alanyl-gamma-D-glutamyl-L-lysyl-D-alanyl-D-alanine + Undecaprenyl phosphate -> Undecaprenyl-diphospho-N-acetylmuramoyl-L-alanyl-gamma-D-glutamyl-L-lysyl-D-alanyl-D-alanine + UMP in the cytoplasm. phospho-N-acetylmuramoyl-pentapeptide-transferase (gamma-glutamate) (EC 2.7.8.13), encoded by AYS76_RS03175 or WP_000967159.1.
- Undecaprenyl-diphospho-N-acetylmuramoyl-L-alanyl-gamma-D-glutamyl-L-lysyl-D-alanyl-D-alanine + UDP-N-acetyl-alpha-D-glucosamine(2-) -> H+ + Undecaprenyl-diphospho-N-acetylmuramoyl-(N-acetylglucosamine)-L-alanyl-gamma-D-glutamyl-L-lysyl-D-alanyl-D-alanine + UDP in the cytoplasm. UDP-N-acetylglucosamine-N-acetylmuramyl-(pentapeptide)pyrophosphoryl-undecaprenol N-acetylglucosamine transferase (EC 2.4.1.227), encoded by WP_000666658.1 or AYS76_RS06060.
- ATP + Ammonium + Undecaprenyl-diphospho-N-acetylmuramoyl-(N-acetylglucosamine)-L-alanyl-gamma-D-glutamyl-L-lysyl-D-alanyl-D-alanine -> ADP + H+ + phosphate + Undecaprenyl-diphospho-N-acetylmuramoyl-(N-acetylglucosamine)-L-alanyl-D-isoglutaminyl-L-lysyl-D-alanyl-D-alanine in the cytoplasm. glutamine synthetase (uaaGgla) (EC 6.3.1.2), encoded by AYS76_RS03260.
- Farnesyl diphosphate + 8 Isopentenyl diphosphate -> 8 Diphosphate + Undecaprenyl diphosphate in the cytoplasm. Undecaprenyl diphosphate synthase (EC 2.5.1.31), encoded by AYS76_RS06410.
- 2-Octaprenyl-6-methoxy-1,4-benzoquinone + S-Adenosyl-L-methionine -> 2-Octaprenyl-3-methyl-6-methoxy-1,4-benzoquinone + S-Adenosyl-L-homocysteine + H+ in the cytoplasm. URFGTT (EC 2.1.1.-), encoded by 992094.3.1592_13.peg.

Genes: AYS76_RS00345, WP_000816529.1, AYS76_RS04530, WP_000967159.1, AYS76_RS03175, WP_000893805.1, AYS76_RS02685, 992094.3.857_5_4.peg, AYS76_RS03260, WP_001879001.1, AYS76_RS07495, AYS76_RS01355, AYS76_RS03710, 992094.3.1397_3.peg, 992094.3.163_3.peg, AYS76_RS07575, WP_000666658.1, AYS76_RS06060, AYS76_RS03840, WP_000897499.1, WP_000890989.1, AYS76_RS05890, AYS76_RS06410, 992094.3.1592_13.peg